Cardiolipin Biosynthesis CL(i-12:0/a-17:0/a-17:0/23:0) (SMP0419818)

Organism: Mus musculus
Category: Metabolite Pathway / Metabolic

Description
Cardiolipin (CL) is an important component of the inner mitochondrial membrane where it constitutes about 20% of the total lipid composition. It is essential for the optimal function of numerous enzymes that are involved in mitochondrial energy metabolism (Wikipedia). Cardiolipin biosynthesis occurs mainly in the mitochondria, but there also exists an alternative synthesis route for CDP-diacylglycerol that takes place in the endoplasmic reticulum. This second route may supplement this pathway. All membrane-localized enzymes are coloured dark green in the image. First, dihydroxyacetone phosphate (or glycerone phosphate) from glycolysis is used by the cytosolic enzyme glycerol-3-phosphate dehydrogenase [NAD(+)] to synthesize sn-glycerol 3-phosphate. Second, the mitochondrial outer membrane enzyme glycerol-3-phosphate acyltransferase esterifies an acyl-group to the sn-1 position of sn-glycerol 3-phosphate to form 1-acyl-sn-glycerol 3-phosphate (lysophosphatidic acid or LPA). Third, the enzyme 1-acyl-sn-glycerol-3-phosphate acyltransferase converts LPA into phosphatidic acid (PA or 1,2-diacyl-sn-glycerol 3-phosphate) by esterifying an acyl-group to the sn-2 position of the glycerol backbone. PA is then transferred to the inner mitochondrial membrane to continue cardiolipin synthesis. Fourth, magnesium-dependent phosphatidate cytidylyltransferase catalyzes the conversion of PA into CDP-diacylglycerol. Fifth, CDP-diacylglycerol--glycerol-3-phosphate 3-phosphatidyltransferase synthesizes phosphatidylglycerophosphate (PGP). Sixth, phosphatidylglycerophosphatase and protein-tyrosine phosphatase dephosphorylates PGP to form phosphatidylglycerol (PG). Last, cardiolipin synthase catalyzes the synthesis of cardiolipin by transferring a phosphatidyl group from a second CDP-diacylglycerol to PG. It requires a divalent metal cation cofactor.

Reactions among these elements
1. Dihydroxyacetone phosphate + NADH => Glycerol 3-phosphate + NAD; enzyme: Glycerol-3-phosphate dehydrogenase [NAD(+)], cytoplasmic (Gpd1)
2. Isododecanoyl-CoA + Glycerol 3-phosphate => Coenzyme A + LysoPA(i-12:0/0:0); enzyme: Glycerol-3-phosphate acyltransferase
3. LysoPA(i-12:0/0:0) + Anteisoheptadecanoyl-CoA => PA(i-12:0/a-17:0) + Coenzyme A; enzyme: 1-Acyl-sn-glycerol-3-phosphate acyltransferase epsilon
4. Cytidine triphosphate + PA(i-12:0/a-17:0) => Pyrophosphate + CDP-DG(i-12:0/a-17:0); enzyme: Phosphatidate cytidylyltransferase 2
5. CDP-DG(i-12:0/a-17:0) + Glycerol 3-phosphate => PGP(i-12:0/a-17:0) + Cytidine monophosphate; enzyme: CDP-diacylglycerol--glycerol-3-phosphate 3-phosphatidyltransferase, mitochondrial

Proteins
Glycerol-3-phosphate dehydrogenase [NAD(+)], cytoplasmic (Gpd1, P13707); Glycerol-3-phosphate dehydrogenase [NAD(+)], cytoplasmic (Gpd1, Q5DTS5); 1-Acyl-sn-glycerol-3-phosphate acyltransferase epsilon (Agpat5, Q9D1E8); 1-acyl-sn-glycerol-3-phosphate acyltransferase epsilon (Agpat5, Q8CGN6); Phosphatidate cytidylyltransferase 2 (Cds2, Q99L43); Phosphatidate cytidylyltransferase 2 (Cds2, Q6NSU1); CDP-diacylglycerol--glycerol-3-phosphate 3-phosphatidyltransferase, mitochondrial (Pgs1, Q8BHF7); CDP-diacylglycerol--glycerol-3-phosphate 3-phosphatidyltransferase, mitochondrial (Pgs1, Q8R4R7); Phosphatidylglycerophosphatase and protein-tyrosine phosphatase 1 (Ptpmt1, Q66GT5); Phosphatidylglycerophosphatase and protein-tyrosine phosphatase 1 (Ptpmt1, Q9D622); Glycerol-3-phosphate acyltransferase; Cardiolipin synthase

Genes in the diagram
Gpam, Crls1

Metabolites
Anteisoheptadecanoyl-CoA; CDP-DG(i-12:0/a-17:0); Coenzyme A; Cytidine monophosphate; Cytidine triphosphate; Dihydroxyacetone phosphate; Glycerol 3-phosphate; Hydrogen Ion; Isododecanoyl-CoA; LysoPA(i-12:0/0:0); NAD; NADH; PA(i-12:0/a-17:0); PG(16:0/16:0); PGP(i-12:0/a-17:0); Phosphate; Pyrophosphate; Water

References
PMID 3027100, PMID 3755721, PMID 3015943, PMID 1721057, PMID 16682971, PMID 16141072